SRR9220540.asm1 (Gibbons-Lab/2021_microbiome_course_data): Cell Envelope Biosynthesis, Cellulose Metabolism
Organism: an organism or community that the file does not name
3 reactions and 5 genes.
The model file names no subsystems; reactions are grouped by the subsystem or pathway that their identifiers have in BiGG, VMH, KEGG or MetaCyc, so a group may be only a fragment of its pathway.

1. Cellulose synthase  UDP forming
   H2O [cytosol] + 4 UDPglucose [cytosol] -> Cellulose (n=4 repeating units) [periplasm] + 4 H+ [cytosol] + 4 UDP [cytosol]
   Genes: k141_2283_11 and k141_2283_13 and k141_2283_14

2. Endo 1 4 D glucanase cellolose
   Cellulose (n=4 repeating units) + H2O -> 2 Cellobiose  (periplasm)
   Genes: k141_2283_12

3. Beta glucosidase  periplasmic
   Cellobiose + H2O -> 2 D-Glucose  (periplasm)
   Genes: k141_459_17